Pathway: Fatty acid biosynthesis - Rickettsia rickettsii Sheila Smith
KEGG pathway rri00061
Organism: Rickettsia rickettsii Sheila Smith (Prokaryotes > Bacteria > Alphaproteobacteria > Rickettsia)
The steps and any description are KEGG's general ones. This genome's genes are matched to them by orthology.
Class: Metabolism > Lipid metabolism

Fatty acid biosynthesis, elongation (module M00083, complete in this genome):
(1) Acetyl-[acyl-carrier protein] + Malonyl-[acyl-carrier protein] => Acetoacetyl-[acp]. Acetyl-[acyl-carrier protein] + Malonyl-[acyl-carrier protein] <=> Acetoacetyl-[acp] + CO2 + Acyl-carrier protein (R04355, EC 2.3.1.179). Catalysed by 3-oxoacyl-[acyl-carrier-protein] synthase II: A1G_06510.
(2) Acetoacetyl-[acp] <=> (3R)-3-Hydroxybutanoyl-[acyl-carrier protein]. (3R)-3-Hydroxybutanoyl-[acyl-carrier protein] + NADP+ <=> Acetoacetyl-[acp] + NADPH + H+ (R04533, EC 1.1.1.100). Catalysed by 3-oxoacyl-[acyl-carrier protein] reductase: fabG (A1G_06495).
(3) (3R)-3-Hydroxybutanoyl-[acyl-carrier protein] <=> But-2-enoyl-[acyl-carrier protein]. (3R)-3-Hydroxybutanoyl-[acyl-carrier protein] <=> But-2-enoyl-[acyl-carrier protein] + H2O (R04428, EC 4.2.1.59). Catalysed by 3-hydroxyacyl-[acyl-carrier-protein] dehydratase: fabZ (A1G_00040).
(4) But-2-enoyl-[acyl-carrier protein] <=> Butyryl-[acp]. Butyryl-[acp] + NAD+ <=> But-2-enoyl-[acyl-carrier protein] + NADH + H+ (R04429, EC 1.3.1.9). Catalysed by enoyl-[acyl-carrier protein] reductase I: A1G_02800. Alternatively: Butyryl-[acp] + NADP+ <=> But-2-enoyl-[acyl-carrier protein] + NADPH + H+ (R04430, EC 1.3.1.10). Catalysed by enoyl-[acyl-carrier protein] reductase I: A1G_02800.
(5) Butyryl-[acp] + Malonyl-[acyl-carrier protein] => 3-Oxohexanoyl-[acp]. Butyryl-[acp] + Malonyl-[acyl-carrier protein] <=> 3-Oxohexanoyl-[acp] + CO2 + Acyl-carrier protein (R04952, EC 2.3.1.179). Catalysed by 3-oxoacyl-[acyl-carrier-protein] synthase II: A1G_06510.
(6) 3-Oxohexanoyl-[acp] <=> (3R)-3-Hydroxyhexanoyl-[acyl-carrier protein]. (3R)-3-Hydroxyhexanoyl-[acyl-carrier protein] + NADP+ <=> 3-Oxohexanoyl-[acp] + NADPH + H+ (R04953, EC 1.1.1.100). Catalysed by 3-oxoacyl-[acyl-carrier protein] reductase: fabG.
(7) (3R)-3-Hydroxyhexanoyl-[acyl-carrier protein] <=> trans-Hex-2-enoyl-[acp]. (3R)-3-Hydroxyhexanoyl-[acyl-carrier protein] <=> trans-Hex-2-enoyl-[acp] + H2O (R04954, EC 4.2.1.59). Catalysed by 3-hydroxyacyl-[acyl-carrier-protein] dehydratase: fabZ.
(8) trans-Hex-2-enoyl-[acp] <=> Hexanoyl-[acp]. Hexanoyl-[acp] + NAD+ <=> trans-Hex-2-enoyl-[acp] + NADH + H+ (R04955, EC 1.3.1.9). Catalysed by enoyl-[acyl-carrier protein] reductase I: A1G_02800. Alternatively: Hexanoyl-[acp] + NADP+ <=> trans-Hex-2-enoyl-[acp] + NADPH + H+ (R04956, EC 1.3.1.10). Catalysed by enoyl-[acyl-carrier protein] reductase I: A1G_02800.
(9) Hexanoyl-[acp] + Malonyl-[acyl-carrier protein] => 3-Oxooctanoyl-[acp]. Hexanoyl-[acp] + Malonyl-[acyl-carrier protein] <=> 3-Oxooctanoyl-[acp] + CO2 + Acyl-carrier protein (R04957, EC 2.3.1.179). Catalysed by 3-oxoacyl-[acyl-carrier-protein] synthase II: A1G_06510.
(10) 3-Oxooctanoyl-[acp] <=> (3R)-3-Hydroxyoctanoyl-[acyl-carrier protein]. (3R)-3-Hydroxyoctanoyl-[acyl-carrier protein] + NADP+ <=> 3-Oxooctanoyl-[acp] + NADPH + H+ (R04536, EC 1.1.1.100). Catalysed by 3-oxoacyl-[acyl-carrier protein] reductase: fabG.
(11) (3R)-3-Hydroxyoctanoyl-[acyl-carrier protein] <=> trans-Oct-2-enoyl-[acp]. (3R)-3-Hydroxyoctanoyl-[acyl-carrier protein] <=> trans-Oct-2-enoyl-[acp] + H2O (R04537, EC 4.2.1.59). Catalysed by 3-hydroxyacyl-[acyl-carrier-protein] dehydratase: fabZ.
(12) trans-Oct-2-enoyl-[acp] <=> Octanoyl-[acp]. Octanoyl-[acp] + NAD+ <=> trans-Oct-2-enoyl-[acp] + NADH + H+ (R04958, EC 1.3.1.9). Catalysed by enoyl-[acyl-carrier protein] reductase I: A1G_02800. Alternatively: Octanoyl-[acp] + NADP+ <=> trans-Oct-2-enoyl-[acp] + NADPH + H+ (R04959, EC 1.3.1.10). Catalysed by enoyl-[acyl-carrier protein] reductase I: A1G_02800.
(13) Octanoyl-[acp] + Malonyl-[acyl-carrier protein] => 3-Oxodecanoyl-[acp]. Octanoyl-[acp] + Malonyl-[acyl-carrier protein] <=> 3-Oxodecanoyl-[acp] + CO2 + Acyl-carrier protein (R04960, EC 2.3.1.179). Catalysed by 3-oxoacyl-[acyl-carrier-protein] synthase II: A1G_06510.
(14) 3-Oxodecanoyl-[acp] <=> (3R)-3-Hydroxydecanoyl-[acyl-carrier protein]. (3R)-3-Hydroxydecanoyl-[acyl-carrier protein] + NADP+ <=> 3-Oxodecanoyl-[acp] + NADPH (R04534, EC 1.1.1.100). Catalysed by 3-oxoacyl-[acyl-carrier protein] reductase: fabG.
(15) (3R)-3-Hydroxydecanoyl-[acyl-carrier protein] <=> trans-Dec-2-enoyl-[acp]. (3R)-3-Hydroxydecanoyl-[acyl-carrier protein] <=> trans-Dec-2-enoyl-[acp] + H2O (R04535, EC 4.2.1.59). Catalysed by 3-hydroxyacyl-[acyl-carrier-protein] dehydratase: fabZ.
(16) trans-Dec-2-enoyl-[acp] <=> Decanoyl-[acp]. Decanoyl-[acp] + NAD+ <=> trans-Dec-2-enoyl-[acp] + NADH + H+ (R04961, EC 1.3.1.9). Catalysed by enoyl-[acyl-carrier protein] reductase I: A1G_02800. Alternatively: Decanoyl-[acp] + NADP+ <=> trans-Dec-2-enoyl-[acp] + NADPH + H+ (R04962, EC 1.3.1.10). Catalysed by enoyl-[acyl-carrier protein] reductase I: A1G_02800.
(17) Decanoyl-[acp] + Malonyl-[acyl-carrier protein] => 3-Oxododecanoyl-[acp]. Decanoyl-[acp] + Malonyl-[acyl-carrier protein] <=> 3-Oxododecanoyl-[acp] + CO2 + Acyl-carrier protein (R04963, EC 2.3.1.179). Catalysed by 3-oxoacyl-[acyl-carrier-protein] synthase II: A1G_06510.
(18) 3-Oxododecanoyl-[acp] <=> (3R)-3-Hydroxydodecanoyl-[acyl-carrier protein]. (3R)-3-Hydroxydodecanoyl-[acyl-carrier protein] + NADP+ <=> 3-Oxododecanoyl-[acp] + NADPH + H+ (R04964, EC 1.1.1.100). Catalysed by 3-oxoacyl-[acyl-carrier protein] reductase: fabG.
(19) (3R)-3-Hydroxydodecanoyl-[acyl-carrier protein] <=> trans-Dodec-2-enoyl-[acp]. (3R)-3-Hydroxydodecanoyl-[acyl-carrier protein] <=> trans-Dodec-2-enoyl-[acp] + H2O (R04965, EC 4.2.1.59). Catalysed by 3-hydroxyacyl-[acyl-carrier-protein] dehydratase: fabZ.
(20) trans-Dodec-2-enoyl-[acp] <=> Dodecanoyl-[acyl-carrier protein]. Dodecanoyl-[acyl-carrier protein] + NAD+ <=> trans-Dodec-2-enoyl-[acp] + NADH + H+ (R04724, EC 1.3.1.9). Catalysed by enoyl-[acyl-carrier protein] reductase I: A1G_02800. Alternatively: Dodecanoyl-[acyl-carrier protein] + NADP+ <=> trans-Dodec-2-enoyl-[acp] + NADPH + H+ (R04725, EC 1.3.1.10). Catalysed by enoyl-[acyl-carrier protein] reductase I: A1G_02800.
(21) Dodecanoyl-[acyl-carrier protein] + Malonyl-[acyl-carrier protein] => 3-Oxotetradecanoyl-[acp]. Dodecanoyl-[acyl-carrier protein] + Malonyl-[acyl-carrier protein] <=> 3-Oxotetradecanoyl-[acp] + CO2 + Acyl-carrier protein (R04726, EC 2.3.1.179). Catalysed by 3-oxoacyl-[acyl-carrier-protein] synthase II: A1G_06510.
(22) 3-Oxotetradecanoyl-[acp] <=> (3R)-3-Hydroxytetradecanoyl-[acyl-carrier protein]. (3R)-3-Hydroxytetradecanoyl-[acyl-carrier protein] + NADP+ <=> 3-Oxotetradecanoyl-[acp] + NADPH + H+ (R04566, EC 1.1.1.100). Catalysed by 3-oxoacyl-[acyl-carrier protein] reductase: fabG.
(23) (3R)-3-Hydroxytetradecanoyl-[acyl-carrier protein] <=> trans-Tetradec-2-enoyl-[acp]. (3R)-3-Hydroxytetradecanoyl-[acyl-carrier protein] <=> trans-Tetradec-2-enoyl-[acp] + H2O (R04568, EC 4.2.1.59). Catalysed by 3-hydroxyacyl-[acyl-carrier-protein] dehydratase: fabZ.
(24) trans-Tetradec-2-enoyl-[acp] <=> Tetradecanoyl-[acp]. Tetradecanoyl-[acp] + NAD+ <=> trans-Tetradec-2-enoyl-[acp] + NADH + H+ (R04966, EC 1.3.1.9). Catalysed by enoyl-[acyl-carrier protein] reductase I: A1G_02800. Alternatively: Tetradecanoyl-[acp] + NADP+ <=> trans-Tetradec-2-enoyl-[acp] + NADPH + H+ (R04967, EC 1.3.1.10). Catalysed by enoyl-[acyl-carrier protein] reductase I: A1G_02800.
(25) Tetradecanoyl-[acp] + Malonyl-[acyl-carrier protein] => 3-Oxohexadecanoyl-[acp]. Tetradecanoyl-[acp] + Malonyl-[acyl-carrier protein] <=> 3-Oxohexadecanoyl-[acp] + CO2 + Acyl-carrier protein (R04968, EC 2.3.1.179). Catalysed by 3-oxoacyl-[acyl-carrier-protein] synthase II: A1G_06510.
(26) 3-Oxohexadecanoyl-[acp] <=> (3R)-3-Hydroxypalmitoyl-[acyl-carrier protein]. (3R)-3-Hydroxypalmitoyl-[acyl-carrier protein] + NADP+ <=> 3-Oxohexadecanoyl-[acp] + NADPH + H+ (R04543, EC 1.1.1.100). Catalysed by 3-oxoacyl-[acyl-carrier protein] reductase: fabG.
(27) (3R)-3-Hydroxypalmitoyl-[acyl-carrier protein] <=> trans-Hexadec-2-enoyl-[acp]. (3R)-3-Hydroxypalmitoyl-[acyl-carrier protein] <=> trans-Hexadec-2-enoyl-[acp] + H2O (R04544, EC 4.2.1.59). Catalysed by 3-hydroxyacyl-[acyl-carrier-protein] dehydratase: fabZ.
(28) trans-Hexadec-2-enoyl-[acp] <=> Hexadecanoyl-[acp]. Hexadecanoyl-[acp] + NAD+ <=> trans-Hexadec-2-enoyl-[acp] + NADH + H+ (R04969, EC 1.3.1.9). Catalysed by enoyl-[acyl-carrier protein] reductase I: A1G_02800. Alternatively: Hexadecanoyl-[acp] + NADP+ <=> trans-Hexadec-2-enoyl-[acp] + NADPH + H+ (R04970, EC 1.3.1.10). Catalysed by enoyl-[acyl-carrier protein] reductase I: A1G_02800.

Fatty acid biosynthesis, initiation (module M00082, partly present):
(1) Acetyl-CoA <=> Malonyl-CoA. Reaction R00742. No gene is listed for this step.
(2) Malonyl-CoA => Malonyl-[acyl-carrier protein]. Malonyl-CoA + Acyl-carrier protein <=> CoA + Malonyl-[acyl-carrier protein] (R01626, EC 2.3.1.39). Catalysed by [acyl-carrier-protein] S-malonyltransferase: A1G_06190.
(3) From the substrate of step 1: Acetyl-CoA => Acetyl-[acyl-carrier protein]. Reaction R01624. No gene is listed for this step.
(4) Acetyl-[acyl-carrier protein] + Malonyl-[acyl-carrier protein] => Acetoacetyl-[acp]. Reaction R04355 (A1G_06510), as in step 1 of module M00083.
  Alternative to steps 3-4: Acetyl-CoA + Malonyl-[acyl-carrier protein] => Acetoacetyl-[acp]. Acetyl-CoA + Malonyl-[acyl-carrier protein] <=> Acetoacetyl-[acp] + CoA + CO2 (R10707, EC 2.3.1.180). Catalysed by 3-oxoacyl-[acyl-carrier-protein] synthase III: A1G_06570.

Further reactions:
  Acyl-[acyl-carrier protein] + Malonyl-[acyl-carrier protein] => 3-Oxoacyl-[acyl-carrier protein]. Acyl-[acyl-carrier protein] + Malonyl-[acyl-carrier protein] <=> 3-Oxoacyl-[acyl-carrier protein] + CO2 + Acyl-carrier protein (R02768, EC 2.3.1.179). Catalysed by 3-oxoacyl-[acyl-carrier-protein] synthase II: A1G_06510.
  3-Oxoacyl-[acyl-carrier protein] <=> (3R)-3-Hydroxyacyl-[acyl-carrier protein]. (3R)-3-Hydroxyacyl-[acyl-carrier protein] + NADP+ <=> 3-Oxoacyl-[acyl-carrier protein] + NADPH + H+ (R02767, EC 1.1.1.100). Catalysed by 3-oxoacyl-[acyl-carrier protein] reductase: fabG.
  (3R)-3-Hydroxyacyl-[acyl-carrier protein] <=> trans-2,3-Dehydroacyl-[acyl-carrier protein]. (3R)-3-Hydroxyacyl-[acyl-carrier protein] <=> trans-2,3-Dehydroacyl-[acyl-carrier protein] + H2O (R10208, EC 4.2.1.59). Catalysed by 3-hydroxyacyl-[acyl-carrier-protein] dehydratase: fabZ.
  trans-2,3-Dehydroacyl-[acyl-carrier protein] <=> Acyl-[acyl-carrier protein]. Acyl-[acyl-carrier protein] + NAD+ <=> trans-2,3-Dehydroacyl-[acyl-carrier protein] + NADH + H+ (R01403, EC 1.3.1.9). Catalysed by enoyl-[acyl-carrier protein] reductase I: A1G_02800.
  trans-2,3-Dehydroacyl-[acyl-carrier protein] <=> Acyl-[acyl-carrier protein]. Acyl-[acyl-carrier protein] + NADP+ <=> trans-2,3-Dehydroacyl-[acyl-carrier protein] + NADPH + H+ (R01404, EC 1.3.1.10). Catalysed by enoyl-[acyl-carrier protein] reductase I: A1G_02800.
  Hexadecanoyl-[acp] + Malonyl-[acyl-carrier protein] => 3-Oxostearoyl-[acp]. Hexadecanoyl-[acp] + Malonyl-[acyl-carrier protein] <=> 3-Oxostearoyl-[acp] + Acyl-carrier protein + CO2 (R07762, EC 2.3.1.179). Catalysed by 3-oxoacyl-[acyl-carrier-protein] synthase II: A1G_06510.
  3-Oxostearoyl-[acp] <=> (3R)-3-Hydroxyoctadecanoyl-[acyl-carrier protein]. 3-Oxostearoyl-[acp] + NADPH + H+ <=> (3R)-3-Hydroxyoctadecanoyl-[acyl-carrier protein] + NADP+ (R07763, EC 1.1.1.100). Catalysed by 3-oxoacyl-[acyl-carrier protein] reductase: fabG.
  (3R)-3-Hydroxyoctadecanoyl-[acyl-carrier protein] <=> (2E)-Octadecenoyl-[acp]. (3R)-3-Hydroxyoctadecanoyl-[acyl-carrier protein] <=> (2E)-Octadecenoyl-[acp] + H2O (R07764, EC 2.3.1.-, 4.2.1.-). Catalysed by 3-hydroxyacyl-[acyl-carrier-protein] dehydratase: fabZ.
  (2E)-Octadecenoyl-[acp] <=> Octadecanoyl-[acyl-carrier protein]. (2E)-Octadecenoyl-[acp] + NADH + H+ <=> Octadecanoyl-[acyl-carrier protein] + NAD+ (R07765, EC 1.3.1.9). Catalysed by enoyl-[acyl-carrier protein] reductase I: A1G_02800.

Other genes on the map:
  acpP (A1G_06505): acyl carrier protein [K02078]

Modules complete in this genome:
  Fatty acid biosynthesis, elongation (M00083)
